# Cardiolipin Biosynthesis CL(18:1(9Z)/20:4(5Z,8Z,11Z,14Z)/22:5(4Z,7Z,10Z,13Z,16Z)/18:1(9Z)) (SMP0079347, PW080363)

Organism: Bos taurus
Category: Metabolic

## Description
Cardiolipin (CL) is an important component of the inner mitochondrial membrane where it constitutes about 20% of the total lipid composition. It is essential for the optimal function of numerous enzymes that are involved in mitochondrial energy metabolism. (Wikipedia) Cardiolipin biosynthesis occurs mainly in the mitochondria, but there also exists an alternative synthesis route for CDP-diacylglycerol that takes place in the endoplasmic reticulum. This second route may supplement this pathway. All membrane-localized enzymes are coloured dark green in the image. First, dihydroxyacetone phosphate (or glycerone phosphate) from glycolysis is used by the cytosolic enzyme glycerol-3-phosphate dehydrogenase [NAD(+)] to synthesize sn-glycerol 3-phosphate. Second, the mitochondrial outer membrane enzyme glycerol-3-phosphate acyltransferase esterifies an acyl-group to the sn-1 position of sn-glycerol 3-phosphate to form 1-acyl-sn-glycerol 3-phosphate (lysophosphatidic acid or LPA). Third, the enzyme 1-acyl-sn-glycerol-3-phosphate acyltransferase converts LPA into phosphatidic acid (PA or 1,2-diacyl-sn-glycerol 3-phosphate) by esterifying an acyl-group to the sn-2 position of the glycerol backbone. PA is then transferred to the inner mitochondrial membrane to continue cardiolipin synthesis. Fourth, magnesium-dependent phosphatidate cytidylyltransferase catalyzes the conversion of PA into CDP-diacylglycerol. Fifth, CDP-diacylglycerol--glycerol-3-phosphate 3-phosphatidyltransferase synthesizes phosphatidylglycerophosphate (PGP). Sixth, phosphatidylglycerophosphatase and protein-tyrosine phosphatase dephosphorylates PGP to form phosphatidylglycerol (PG). Last, cardiolipin synthase catalyzes the synthesis of cardiolipin by transferring a phosphatidyl group from a second CDP-diacylglycerol to PG. It requires a divalent metal cation cofactor.

## Proteins
Glycerol-3-phosphate dehydrogenase [NAD(+)], cytoplasmic (GPD1, Q5EA88); Phosphatidate cytidylyltransferase 2 (CDS2, A0JNC1); Dihydroxyacetone phosphate acyltransferase (GNPAT, A4IF87); CDP-diacylglycerol--glycerol-3-phosphate 3-phosphatidyltransferase, mitochondrial (PGS1, Q2KJ28); CRLS1 protein (CRLS1, A5PJS7); Protein tyrosine phosphatase, mitochondrial 1 (PTPMT1, Q2NKZ7); 1-acyl-sn-glycerol-3-phosphate acyltransferase delta (AGPAT4, Q5E9R2)

## Metabolites
Arachidonyl-CoA; CDP-DG(18:1(9Z)/20:4(5Z,8Z,11Z,14Z)); CDP-DG(22:5(4Z,7Z,10Z,13Z,16Z)/18:1(9Z)); CL(18:1(9Z)/20:4(5Z,8Z,11Z,14Z)/22:5(4Z,7Z,10Z,13Z,16Z)/18:1(9Z)); Coenzyme A; Cytidine monophosphate; Cytidine triphosphate; Dihydroxyacetone phosphate; Glycerol 3-phosphate; Hydrogen Ion; LPA(18:1(9Z)/0:0); NAD; NADH; Oleoyl-CoA; PA(18:1(9Z)/20:4(5Z,8Z,11Z,14Z)); PG(18:1(9Z)/20:4(5Z,8Z,11Z,14Z)); PGP(18:1(9Z)/20:4(5Z,8Z,11Z,14Z)); Phosphate; Pyrophosphate; Water

## Steps
1. NADH + Dihydroxyacetone phosphate + Hydrogen Ion => NAD + Glycerol 3-phosphate; enzyme: Glycerol-3-phosphate dehydrogenase [NAD(+)], cytoplasmic (GPD1)
2. Oleoyl-CoA + Glycerol 3-phosphate => Coenzyme A + LPA(18:1(9Z)/0:0); enzyme: Dihydroxyacetone phosphate acyltransferase (GNPAT)
3. LPA(18:1(9Z)/0:0) + Arachidonyl-CoA => PA(18:1(9Z)/20:4(5Z,8Z,11Z,14Z)) + Coenzyme A; enzyme: 1-acyl-sn-glycerol-3-phosphate acyltransferase delta (AGPAT4)
4. Transport: PA(18:1(9Z)/20:4(5Z,8Z,11Z,14Z)) [Mitochondrial Outer Membrane] => PA(18:1(9Z)/20:4(5Z,8Z,11Z,14Z)) [Mitochondrial Inner Membrane]
5. PA(18:1(9Z)/20:4(5Z,8Z,11Z,14Z)) + Cytidine triphosphate => CDP-DG(18:1(9Z)/20:4(5Z,8Z,11Z,14Z)) + Pyrophosphate; enzyme: Phosphatidate cytidylyltransferase 2 (CDS2); EC 2.7.7.41
6. CDP-DG(18:1(9Z)/20:4(5Z,8Z,11Z,14Z)) + Glycerol 3-phosphate => Cytidine monophosphate + PGP(18:1(9Z)/20:4(5Z,8Z,11Z,14Z)); enzyme: CDP-diacylglycerol--glycerol-3-phosphate 3-phosphatidyltransferase, mitochondrial (PGS1); EC 2.7.8.5
7. Water + PGP(18:1(9Z)/20:4(5Z,8Z,11Z,14Z)) => Phosphate + PG(18:1(9Z)/20:4(5Z,8Z,11Z,14Z)); enzyme: Protein tyrosine phosphatase, mitochondrial 1 (PTPMT1)
8. CDP-DG(22:5(4Z,7Z,10Z,13Z,16Z)/18:1(9Z)) + PG(18:1(9Z)/20:4(5Z,8Z,11Z,14Z)) => Cytidine monophosphate + CL(18:1(9Z)/20:4(5Z,8Z,11Z,14Z)/22:5(4Z,7Z,10Z,13Z,16Z)/18:1(9Z)); enzyme: CRLS1 protein (CRLS1)

## Linked pathways
Glycolysis via Dihydroxyacetone phosphate